One subsystem of GCA_001729785.1 (dienerlab/2026_strain_course), a genome-scale metabolic model of an organism or community that the file does not name: 4 reactions and 9 genes.

1. L-methionine methanethiol-lyase (deaminating;2-oxobutanoate-forming), EC 4.4.1.11
   H2O + L-Methionine → NH3 + MTTL + 2-Oxobutyrate  (cytosol)
   Genes: CP017183_1_1833 or CP017183_1_4195
   KEGG R00654; MetaNetX MNXR101474

2. Selenomethionine methanethiol-lyase (deaminating), EC 4.4.1.1, 4.4.1.28
   H2O + Selenomethionine ⇌ NH3 + 2-Oxobutyrate + Methaneselenol  (cytosol)
   Genes: CP017183_1_1833 or CP017183_1_1834 or CP017183_1_1899 or CP017183_1_3048 or CP017183_1_3053 or CP017183_1_3740 or CP017183_1_3762 or CP017183_1_4195 or CP017183_1_965
   KEGG R04770; MetaNetX MNXR109104

3. L-methionine methanethiol-lyase, EC 4.4.1.11
   L-Methionine ⇌ MTTL + 2-Aminobut-2-enoate  (cytosol)
   Genes: CP017183_1_1833 or CP017183_1_4195
   KEGG R08635; MetaNetX MNXR112155

4. 2-Aminobut-2-enoate aminohydrolase (spontaneous), EC 4.4.1.1, 4.4.1.28
   H2O + 2-Aminobut-2-enoate → NH3 + 2-Oxobutyrate  (cytosol)
   Genes: CP017183_1_1833 or CP017183_1_1834 or CP017183_1_1899 or CP017183_1_3048 or CP017183_1_3053 or CP017183_1_3740 or CP017183_1_3762 or CP017183_1_4195 or CP017183_1_965
   KEGG R08637; MetaNetX MNXR112157

Genes: CP017183_1_1833, CP017183_1_4195, CP017183_1_1834, CP017183_1_1899, CP017183_1_3048, CP017183_1_3053, CP017183_1_3740, CP017183_1_3762, CP017183_1_965

Subsystem: dimethyl sulfide biosynthesis from methionine